One carbon pool by folate in an organism or community that the file does not name
Subsystem of Model Exported from COBRA Toolbox (Apolinario8/UC_projeto), a genome-scale metabolic model of an organism or community that the file does not name. It holds 10 reactions and 7 genes.
The model file names no subsystems; reactions are grouped by the subsystem or pathway that their identifiers have in BiGG, VMH, KEGG or MetaCyc, so a group may be only a fragment of its pathway.

- 7,8-Dihydrofolate + H+ + NADH -> NAD+ + 5,6,7,8-Tetrahydrofolate in the cytoplasm. Dihydrofolate reductase (NAD+) (EC 1.5.1.3), encoded by COBRAProtein262.
- 5,10-Methenyltetrahydrofolate + Ammonium -> 5-Formiminotetrahydrofolate + 3 H+ in the cytoplasm. 5-Formiminotetrahydrofolate ammonia-lyase (cyclizing) (EC 4.3.1.4), encoded by COBRAProtein497.
- 5-Formyltetrahydrofolate + ATP + H+ -> ADP + 5,10-Methenyltetrahydrofolate + Phosphate in the mitochondrion. 5-Formyltetrahydrofolate cyclo-ligase (ADP-forming) (EC 6.3.3.2), encoded by COBRAProtein498.
- 5-Formyltetrahydrofolate + 2 H+ -> H2O + 5,10-Methenyltetrahydrofolate in the mitochondrion. 5,10-Methenyltetrahydrofolate aminomethyltransferase (EC 2.1.2.10), encoded by COBRAProtein487.
- H+ + 5,10-Methylenetetrahydrofolate + NADH -> 5-Methyltetrahydrofolate + NAD+ in the mitochondrion. 5-methyltetrahydrofolate:NAD+ oxidoreductase (EC 1.5.1.20), encoded by COBRAProtein500.
- 5-Methyltetrahydrofolate + L-Homocysteine <-> L-Methionine + 5,6,7,8-Tetrahydrofolate in the mitochondrion. 5-Methyltetrahydrofolate:L-homocysteine S-methyltransferase (EC 2.1.1.13), encoded by COBRAProtein499.
- N2-Formyl-N1-(5-phospho-D-ribosyl)glycinamide + 3 H+ + 5,6,7,8-Tetrahydrofolate -> N1-(5-Phospho-D-ribosyl)glycinamide + H2O + 5,10-Methenyltetrahydrofolate in the mitochondrion. N2-Formyl-N1-(5-phospho-D-ribosyl)glycinamide formyltransferase, mitochondria (EC 2.1.2.2), encoded by COBRAProtein496.
- 10-Formyltetrahydrofolate + N1-(5-Phospho-D-ribosyl)glycinamide <-> N2-Formyl-N1-(5-phospho-D-ribosyl)glycinamide + H+ + 5,6,7,8-Tetrahydrofolate in the mitochondrion. 10-Formyltetrahydrofolate:5'-phosphoribosylglycinamide formyltransferase, mitochondria (EC 2.1.2.2), encoded by COBRAProtein496.
- N2-Formyl-N1-(5-phospho-D-ribosyl)glycinamide + 3 H+ + 5,6,7,8-Tetrahydrofolate -> N1-(5-Phospho-D-ribosyl)glycinamide + H2O + 5,10-Methenyltetrahydrofolate in the chloroplast. N2-Formyl-N1-(5-phospho-D-ribosyl)glycinamide formyltransferase, chloroplast (EC 2.1.2.2), encoded by COBRAProtein496.
- 10-Formyltetrahydrofolate + N1-(5-Phospho-D-ribosyl)glycinamide <-> N2-Formyl-N1-(5-phospho-D-ribosyl)glycinamide + H+ + 5,6,7,8-Tetrahydrofolate in the chloroplast. 10-Formyltetrahydrofolate:5'-phosphoribosylglycinamide formyltransferase, chloroplast (EC 2.1.2.2), encoded by COBRAProtein496.

Genes: COBRAProtein262, COBRAProtein496, COBRAProtein497, COBRAProtein498, COBRAProtein499, COBRAProtein487, COBRAProtein500